One subsystem of YL31 (AGStecher/OMM12-Resource), a genome-scale metabolic model of Flavonifractor plautii: 57 reactions and 4 genes.

reaction | equation | compartment | EC | gene rule | PMID
Dodecanoyl-[acyl-carrier protein]:malonyl-CoA C-acyltransferase(decarboxylating, oxoacyl- and enoyl-reducing) | H+ + NADH + (2E)-Dodecenoyl-[acp] => NAD + Dodecanoyl-ACP | cytosol | 1.3.1.9 | QQR05409_1 or QQR05411_1 or QQR05412_1 | -
dodecanoyl-[acyl-carrier-protein]:malonyl-[acyl-carrier-protein] C-acyltransferase (decarboxylating) | H+ + Dodecanoyl-ACP + Malonyl-acyl-carrierprotein- => CO2 + 3-oxotetradecanoyl-acp + ACP | cytosol | 2.3.1.179, 2.3.1.41 | QQR05408_1 or QQR05409_1 or QQR05412_1 | -
(3R)-3-Hydroxytetradecanoyl-[acyl-carrier-protein]:NADP+ oxidoreductase | NADP + HMA <=> H+ + NADPH + 3-oxotetradecanoyl-acp | cytosol | 2.3.1.85, 2.3.1.86 | QQR05409_1 or QQR05412_1 | -
(3R)-3-Hydroxybutanoyl-[acyl-carrier-protein] hydro-lyase | (R)-3-Hydroxybutanoyl-[acyl-carrier protein] => H2O + But-2-enoyl-[acyl-carrier protein] | cytosol | 4.2.1.59, 4.2.1.58, 4.2.1.60, 4.2.1.61 | - | -
Butyryl-[acyl-carrier protein]:malonyl-CoA C-acyltransferase(decarboxylating, oxoacyl- and enoyl-reducing) | H+ + NADH + But-2-enoyl-[acyl-carrier protein] => NAD + Butyryl-ACP | cytosol | 1.3.1.9 | QQR05409_1 or QQR05411_1 or QQR05412_1 | -
butyryl-[acyl-carrier protein]:malonyl-[acyl-carrier-protein] C-acyltransferase (decarboxylating) | H+ + Butyryl-ACP + Malonyl-acyl-carrierprotein- => CO2 + 3-Oxohexanoyl-[acp] + ACP | cytosol | 2.3.1.179, 2.3.1.41 | QQR05408_1 or QQR05409_1 or QQR05412_1 | -
(3R)-3-Hydroxyhexanoyl-[acyl-carrier-protein]:NADP+ oxidoreductase | NADP + D-3-Hydroxyhexanoyl-[acp] <=> H+ + NADPH + 3-Oxohexanoyl-[acp] | cytosol | 2.3.1.85, 2.3.1.86 | QQR05409_1 or QQR05412_1 | -
3-hydroxyacyl-[acyl-carrier-protein] dehydratase (n-C4:0) | (R)-3-Hydroxyacyl-[acyl-carrier protein] <=> H2O + But-2-enoyl-[acyl-carrier protein] | cytosol | 4.2.1.59, 4.2.1.58, 4.2.1.60, 4.2.1.61 | - | -
(3R)-3-Hydroxybutanoyl-[acyl-carrier-protein] hydro-lyase | D-3-Hydroxyhexanoyl-[acp] <=> H2O + (2E)-Hexenoyl-[acp] | cytosol | 2.3.1.85, 2.3.1.86 | QQR05409_1 or QQR05412_1 | -
Hexanoyl-[acyl-carrier protein]:malonyl-CoA C-acyltransferase(decarboxylating, oxoacyl- and enoyl-reducing) | H+ + NADH + (2E)-Hexenoyl-[acp] => NAD + Hexanoyl-ACP | cytosol | 1.3.1.9 | QQR05409_1 or QQR05411_1 or QQR05412_1 | -
hexanoyl-[acyl-carrier protein]:malonyl-[acyl-carrier-protein] C-acyltransferase (decarboxylating) | H+ + Hexanoyl-ACP + Malonyl-acyl-carrierprotein- => CO2 + 3-oxooctanoyl-acp + ACP | cytosol | 2.3.1.179, 2.3.1.41 | QQR05408_1 or QQR05409_1 or QQR05412_1 | -
(3R)-3-Hydroxyoctanoyl-[acyl-carrier-protein]:NADP+ oxidoreductase | NADP + (R)-3-Hydroxyoctanoyl-[acyl-carrier protein] <=> H+ + NADPH + 3-oxooctanoyl-acp | cytosol | 2.3.1.85, 2.3.1.86 | QQR05409_1 or QQR05412_1 | -
(3R)-3-Hydroxypalmitoyl-[acyl-carrier-protein] hydro-lyase | R-3-hydroxypalmitoyl-acyl-carrierprotein- <=> H2O + (2E)-Hexadecenoyl-[acp] | cytosol | 2.3.1.85, 2.3.1.86 | QQR05409_1 or QQR05412_1 | -
Hexadecanoyl-[acyl-carrier protein]:malonyl-CoA C-acyltransferase(decarboxylating, oxoacyl- and enoyl-reducing) | H+ + NADH + (2E)-Hexadecenoyl-[acp] => NAD + hexadecanoyl-acp | cytosol | 1.3.1.9 | QQR05409_1 or QQR05411_1 or QQR05412_1 | -
trans hexadecenoyl-[acp] reductase | H+ + NADH + (2E)-Hexadecenoyl-[acp] => NAD + Palmitoyl-ACP | cytosol | 1.3.1.9 | QQR05411_1 | -
3-oxoacyl-[acyl-carrier-protein] synthase (n-C18:0) | H+ + Malonyl-acyl-carrierprotein- + Palmitoyl-ACP => CO2 + ACP + 3-Oxooctadecanoyl-[acyl-carrier protein] | cytosol | 2.3.1.179, 2.3.1.41 | QQR05408_1 | -
3-oxoacyl-[acyl-carrier-protein] reductase (n-C18:0) | H+ + NADPH + 3-Oxooctadecanoyl-[acyl-carrier protein] <=> NADP + R-3-Hydroxyoctadecanoyl-acyl-carrierprotein- | cytosol | 1.1.1.100 | QQR05409_1 | -
3-hydroxyacyl-[acyl-carrier-protein] dehydratase (n-C18:0) | R-3-Hydroxyoctadecanoyl-acyl-carrierprotein- => H2O + trans-octadec-2-enoyl-[acyl-carrier protein] | cytosol | 4.2.1.59, 4.2.1.58, 4.2.1.60, 4.2.1.61 | - | -
(3R)-3-Hydroxybutanoyl-[acyl-carrier-protein] hydro-lyase | (R)-3-Hydroxyoctanoyl-[acyl-carrier protein] => H2O + (2E)-Octenoyl-[acp] | cytosol | 2.3.1.85, 2.3.1.86 | QQR05409_1 or QQR05412_1 | -
Octanoyl-[acyl-carrier protein]:malonyl-CoA C-acyltransferase(decarboxylating, oxoacyl- and enoyl-reducing) | H+ + NADH + (2E)-Octenoyl-[acp] => NAD + Octanoyl-ACP | cytosol | 1.3.1.9 | QQR05409_1 or QQR05411_1 or QQR05412_1 | -
Octanoyl-[acyl-carrier protein]:malonyl-[acyl-carrier-protein] C-acyltransferase (decarboxylating) | H+ + Octanoyl-ACP + Malonyl-acyl-carrierprotein- => CO2 + 3-oxodecanoyl-acp + ACP | cytosol | 2.3.1.179, 2.3.1.41 | QQR05408_1 or QQR05409_1 or QQR05412_1 | -
(3R)-3-Hydroxydecanoyl-[acyl-carrier-protein]:NADP+ oxidoreductase | H+ + NADPH + 3-oxodecanoyl-acp => NADP + (R)-3-Hydroxydecanoyl-[acyl-carrier protein] | cytosol | 2.3.1.85, 2.3.1.86 | QQR05409_1 or QQR05412_1 | -
(3R)-3-Hydroxybutanoyl-[acyl-carrier-protein] hydro-lyase | (R)-3-Hydroxydecanoyl-[acyl-carrier protein] <=> H2O + (2E)-Decenoyl-[acp] | cytosol | 2.3.1.85, 2.3.1.86 | QQR05409_1 or QQR05412_1 | -
Decanoyl-[acyl-carrier protein]:malonyl-CoA C-acyltransferase(decarboxylating, oxoacyl- and enoyl-reducing) | H+ + NADH + (2E)-Decenoyl-[acp] => NAD + Decanoyl-ACP | cytosol | 1.3.1.9 | QQR05409_1 or QQR05411_1 or QQR05412_1 | -
Decanoyl-[acyl-carrier protein]:malonyl-[acyl-carrier-protein] C-acyltransferase (decarboxylating) | H+ + Decanoyl-ACP + Malonyl-acyl-carrierprotein- => CO2 + 3-oxododecanoyl-acp + ACP | cytosol | 2.3.1.179, 2.3.1.41 | QQR05408_1 or QQR05409_1 or QQR05412_1 | -
(3R)-3-Hydroxydodecanoyl-[acyl-carrier-protein]:NADP+ oxidoreductase | NADP + D-3-Hydroxydodecanoyl-[acp] <=> H+ + NADPH + 3-oxododecanoyl-acp | cytosol | 2.3.1.85, 2.3.1.86 | QQR05409_1 or QQR05412_1 | -
(3R)-3-Hydroxypalmitoyl-[acyl-carrier-protein] hydro-lyase | HMA <=> H2O + (2E)-Tetradecenoyl-[acp] | cytosol | 2.3.1.85, 2.3.1.86 | QQR05409_1 or QQR05412_1 | -
Tetradecanoyl-[acyl-carrier protein]:malonyl-CoA C-acyltransferase(decarboxylating, oxoacyl- and enoyl-reducing) | H+ + NADH + (2E)-Tetradecenoyl-[acp] => NAD + Myristoyl-ACP | cytosol | 1.3.1.9 | QQR05409_1 or QQR05411_1 or QQR05412_1 | -
Tetradecanoyl-[acyl-carrier protein]:malonyl-[acyl-carrier-protein] C-acyltransferase (decarboxylating) | H+ + Myristoyl-ACP + Malonyl-acyl-carrierprotein- => CO2 + 3-oxohexadecanoyl-acp + ACP | cytosol | 2.3.1.179, 2.3.1.41 | QQR05408_1 or QQR05409_1 or QQR05412_1 | -
(3R)-3-Hydroxypalmitoyl-[acyl-carrier-protein]:NADP+ oxidoreductase | NADP + R-3-hydroxypalmitoyl-acyl-carrierprotein- <=> H+ + NADPH + 3-oxohexadecanoyl-acp | cytosol | 2.3.1.85, 2.3.1.86 | QQR05409_1 or QQR05412_1 | -
(3R)-3-Hydroxybutanoyl-[acyl-carrier protein]:NADP+ oxidoreductase | NADP + (R)-3-Hydroxybutanoyl-[acyl-carrier protein] <=> H+ + NADPH + Acetoacetyl-ACP | cytosol | 2.3.1.85, 2.3.1.86 | QQR05409_1 or QQR05412_1 | -
acyl-[acyl-carrier-protein]:NAD+ oxidoreductase | H+ + NADH + trans-2,3-Dehydroacyl-[acyl-carrier protein] => NAD + Acyl-[acyl-carrier protein] | cytosol | 1.3.1.9 | QQR05411_1 | -
(3R)-3-Hydroxypalmitoyl-[acyl-carrier protein] hydro-lyase | R-3-hydroxypalmitoyl-acyl-carrierprotein- <=> H2O + 2-Hexadecenoyl-[acyl-carrier protein] | cytosol | 4.2.1.59, 4.2.1.58, 4.2.1.60, 4.2.1.61 | - | -
rxn07579 | H+ + NADH + (2E)-Octadecenoyl-[acp] => NAD + Stearoyl-[acyl-carrier protein] | cytosol | 1.3.1.9 | QQR05411_1 | -
3-oxoacyl-[acyl-carrier-protein] synthase (n-C12:1) | H+ + Malonyl-acyl-carrierprotein- + cis-dec-3-enoyl-[acyl-carrier protein] => CO2 + ACP + 3-oxo-cis-dodec-5-enoyl-[acyl-carrier protein] | cytosol | 2.3.1.179, 2.3.1.41 | QQR05408_1 | -
3-oxoacyl-[acyl-carrier-protein] reductase (n-C12:1) | H+ + NADPH + 3-oxo-cis-dodec-5-enoyl-[acyl-carrier protein] <=> NADP + (R)-3-hydroxy-cis-dodec-5-enoyl-[acyl-carrier protein] | cytosol | 1.1.1.100 | QQR05409_1 | -
3-hydroxyacyl-[acyl-carrier-protein] dehydratase (n-C12:1) | (R)-3-hydroxy-cis-dodec-5-enoyl-[acyl-carrier protein] => H2O + trans-3-cis-5-dodecenoyl-[acyl-carrier protein] | cytosol | 4.2.1.59, 4.2.1.58, 4.2.1.60, 4.2.1.61 | - | -
enoyl-[acyl-carrier-protein] reductase (NADH) (n-C12:1) | H+ + NADH + trans-3-cis-5-dodecenoyl-[acyl-carrier protein] <=> NAD + cis-dodec-5-enoyl-[acyl-carrier protein] | cytosol | 1.3.1.9 | QQR05411_1 | -
3-oxoacyl-[acyl-carrier-protein] synthase (n-C14:1) | H+ + Malonyl-acyl-carrierprotein- + cis-dodec-5-enoyl-[acyl-carrier protein] => CO2 + ACP + 3-oxo-cis-myristol-7-eoyl-[acyl-carrier protein] | cytosol | 2.3.1.179, 2.3.1.41 | QQR05408_1 | -
3-oxoacyl-[acyl-carrier-protein] reductase (n-C14:1) | H+ + NADPH + 3-oxo-cis-myristol-7-eoyl-[acyl-carrier protein] <=> NADP + (R)-3-hydroxy-cis-myristol-7-eoyl-[acyl-carrier protein] | cytosol | 1.1.1.100 | QQR05409_1 | -
3-hydroxyacyl-[acyl-carrier-protein] dehydratase (n-C14:1) | (R)-3-hydroxy-cis-myristol-7-eoyl-[acyl-carrier protein] => H2O + trans-3-cis-7-myristoleoyl-[acyl-carrier protein] | cytosol | 4.2.1.59, 4.2.1.58, 4.2.1.60, 4.2.1.61 | - | -
enoyl-[acyl-carrier-protein] reductase (NADH) (n-C14:1) | H+ + NADH + trans-3-cis-7-myristoleoyl-[acyl-carrier protein] <=> NAD + Tetradecenoyl-ACP | cytosol | 1.3.1.9 | QQR05411_1 | -
3-oxoacyl-[acyl-carrier-protein] synthase (n-C16:1) | H+ + Malonyl-acyl-carrierprotein- + Tetradecenoyl-ACP => CO2 + ACP + 3-oxo-cis-palm-9-eoyl-[acyl-carrier protein] | cytosol | 2.3.1.179, 2.3.1.41 | QQR05408_1 | -
3-oxoacyl-[acyl-carrier-protein] reductase (n-C16:1) | H+ + NADPH + 3-oxo-cis-palm-9-eoyl-[acyl-carrier protein] <=> NADP + (R)-3-hydroxy-cis-palm-9-eoyl-[acyl-carrier protein] | cytosol | 1.1.1.100 | QQR05409_1 | -
3-hydroxyacyl-[acyl-carrier-protein] dehydratase (n-C16:1) | (R)-3-hydroxy-cis-palm-9-eoyl-[acyl-carrier protein] => H2O + trans-3-cis-9-palmitoleoyl-[acyl-carrier protein] | cytosol | 4.2.1.59, 4.2.1.58, 4.2.1.60, 4.2.1.61 | - | -
enoyl-[acyl-carrier-protein] reductase (NADH) (n-C16:1) | H+ + NADH + trans-3-cis-9-palmitoleoyl-[acyl-carrier protein] <=> NAD + Hexadecenoyl-ACP | cytosol | 1.3.1.9 | QQR05411_1 | -
3-oxoacyl-[acyl-carrier-protein] synthase (n-C18:1) | H+ + Malonyl-acyl-carrierprotein- + Hexadecenoyl-ACP => CO2 + ACP + 3-oxo-cis-vacc-11-enoyl-[acyl-carrier protein] | cytosol | 2.3.1.179, 2.3.1.41 | QQR05408_1 | -
3-oxoacyl-[acyl-carrier-protein] reductase (n-C18:1) | H+ + NADPH + 3-oxo-cis-vacc-11-enoyl-[acyl-carrier protein] <=> NADP + (R)-3-hydroxy-cis-vacc-11-enoyl-[acyl-carrier protein] | cytosol | 1.1.1.100 | QQR05409_1 | -
3-hydroxyacyl-[acyl-carrier-protein] dehydratase (n-C18:1) | (R)-3-hydroxy-cis-vacc-11-enoyl-[acyl-carrier protein] => H2O + trans-3-cis-11-vacceoyl-[acyl-carrier protein] | cytosol | 4.2.1.59, 4.2.1.58, 4.2.1.60, 4.2.1.61 | - | -
enoyl-[acyl-carrier-protein] reductase (NADH) (n-C18:1) | H+ + NADH + trans-3-cis-11-vacceoyl-[acyl-carrier protein] <=> NAD + Octadecenoyl-ACP | cytosol | 1.3.1.9 | QQR05411_1 | -
b-ketoacyl synthetase (Iso-C14:0) | 12 H+ + 8 NADPH + 4 Malonyl-acyl-carrierprotein- + Iso-C6:0 ACP => 4 H2O + 4 CO2 + 8 NADP + 4 ACP + Iso-C14:0 ACP | cytosol | 2.3.1.179, 2.3.1.41 | QQR05408_1 | -
b-ketoacyl synthetase (Iso-C15:0) | 12 H+ + 8 NADPH + 4 Malonyl-acyl-carrierprotein- + Iso-C7:0 ACP => 4 H2O + 4 CO2 + 8 NADP + 4 ACP + iso-C15:0 ACP | cytosol | 2.3.1.179, 2.3.1.41 | QQR05408_1 | -
b-ketoacyl synthetase (C15:0) | 15 H+ + 10 NADPH + 5 Malonyl-acyl-carrierprotein- + Fatty Acid (n-C5:0 ACP) => 5 H2O + 5 CO2 + 10 NADP + 5 ACP + pentadecanoyl-ACP (n-C15:0ACP) | cytosol | 2.3.1.179, 2.3.1.41 | QQR05408_1 | -
b-ketoacyl synthetase (Iso-C16:0) | 15 H+ + 10 NADPH + 5 Malonyl-acyl-carrierprotein- + Iso-C6:0 ACP => 5 H2O + 5 CO2 + 10 NADP + 5 ACP + Iso-C16:0 ACP | cytosol | 2.3.1.179, 2.3.1.41 | QQR05408_1 | -
b-ketoacyl synthetase (C17:0) | 18 H+ + 12 NADPH + 6 Malonyl-acyl-carrierprotein- + Fatty Acid (n-C5:0 ACP) => 6 H2O + 6 CO2 + 12 NADP + 6 ACP + heptadecanoyl-ACP (n-C17:0ACP) | cytosol | 2.3.1.179, 2.3.1.41 | QQR05408_1 | -
MALONYL-ACPDECARBOX-RXN | H+ + Malonyl-acyl-carrierprotein- => CO2 + Acetyl-ACP | cytosol | 2.3.1.179, 2.3.1.41 | QQR05408_1 | -
Acyl-[acyl-carrier-protein]:malonyl-[acyl-carrier-protein] C-acyltransferase (decarboxylating) | H+ + Malonyl-acyl-carrierprotein- + Acetyl-ACP => CO2 + Acetoacetyl-ACP + ACP | cytosol | 2.3.1.179, 2.3.1.41 | QQR05408_1 or QQR05409_1 or QQR05412_1 | -

Subsystem: (5Z)-dodecenoate biosynthesis I